A KEGG organism pathway
Organism: Paenibacillus sp. IHB B 3084 (Prokaryotes > Bacteria > Bacilli > Paenibacillus)
Genes are placed on KEGG's reference pathway by orthology. The organism may not use every step.

## Reactions
  L-Methionine => S-Adenosyl-L-methionine. Orthophosphate + Diphosphate + S-Adenosyl-L-methionine <=> ATP + L-Methionine + H2O (R00177, EC 2.5.1.6). Catalysed by S-adenosylmethionine synthetase: ASL14_14655.
  cis-beta-D-Glucosyl-2-hydroxycinnamate => cis-2-Hydroxycinnamate. cis-beta-D-Glucosyl-2-hydroxycinnamate + H2O <=> cis-2-Hydroxycinnamate + D-Glucose (R04998, EC 3.2.1.21). Catalysed by beta-glucosidase: ASL14_06965, ASL14_10260, ASL14_13900; beta-glucosidase: ASL14_16430.
  3-Dehydroshikimate => 3,5-Dehydroshikimate. 3-Dehydroshikimate + NADP+ <=> 3,5-Dehydroshikimate + NADPH + H+ (R12885, EC 1.1.1.25). Catalysed by shikimate dehydrogenase: ASL14_21095.

Name of this pathway: Biosynthesis of various plant secondary metabolites - Paenibacillus sp. IHB B 3084
KEGG pathway paih00999
Class: Metabolism > Biosynthesis of other secondary metabolites
